Organism: Homo sapiens
Category: Metabolite Pathway / Metabolic

## Description
A triglyceride (TG, triacylglycerol, TAG, or triacylglyceride) is an ester derived from glycerol and three fatty acids. Triglycerides are the main constituents of body fat in humans and other animals, as well as vegetable fat. They are also present in the blood to enable the bidirectional transference of adipose fat and blood glucose from the liver, and are a major component of human skin oils. (Wikipedia) De novo biosynthesis of triglycerides is also known as the phosphatidic acid pathway, and it is mainly associated with the liver and adipose tissue. All membrane-localized enzymes are coloured dark green in the image. First, dihydroxyacetone phosphate (or glycerone phosphate) from glycolysis is used by the cytosolic enzyme glycerol-3-phosphate dehydrogenase [NAD(+)] to synthesize sn-glycerol 3-phosphate. Second, the mitochondrial outer membrane enzyme glycerol-3-phosphate acyltransferase esterifies an acyl-group to the sn-1 position of sn-glycerol 3-phosphate to form 1-acyl-sn-glycerol 3-phosphate (lysophosphatidic acid or LPA). The next three steps are localized to the endoplasmic reticulum membrane. The enzyme 1-acyl-sn-glycerol-3-phosphate acyltransferase converts LPA into phosphatidic acid (1,2-diacyl-sn-glycerol 3-phosphate) by esterifying an acyl-group to the sn-2 position of the glycerol backbone. Next, magnesium-dependent phosphatidate phosphatase catalyzes the conversion of phosphatidic acid into diacylglycerol. Last, the enzyme diacylglycerol O-acyltransferase synthesizes triacylglycerol from diacylglycerol and a fatty acyl-CoA.

## Reactions and transport
1. NADH + Dihydroxyacetone phosphate + Hydrogen Ion => NAD + Glycerol 3-phosphate; catalyst: Glycerol-3-phosphate dehydrogenase [NAD(+)], cytoplasmic (GPD1)
2. Isoeicosanoyl-CoA + Glycerol 3-phosphate => Coenzyme A + LPA(i-20:0/0:0); catalyst: Glycerol-3-phosphate acyltransferase 1, mitochondrial (GPAM)
3. LPA(i-20:0/0:0) + Tetradecanoyl-CoA => Coenzyme A + PA(i-20:0/14:0); catalyst: 1-acyl-sn-glycerol-3-phosphate acyltransferase alpha (AGPAT1)
4. Water + PA(i-20:0/14:0) => DG(i-20:0/14:0/0:0) + Phosphate; catalyst: Phosphatidate phosphatase LPIN1 (LPIN1)
5. DG(i-20:0/14:0/0:0) + Stearoyl-CoA => Coenzyme A + TG(i-20:0/14:0/18:0); catalyst: Diacylglycerol O-acyltransferase 1 (DGAT1)

## Linked pathways
Glycolysis via Dihydroxyacetone phosphate

## Proteins
Glycerol-3-phosphate acyltransferase 1, mitochondrial (GPAM, Q9HCL2); Glycerol-3-phosphate dehydrogenase [NAD(+)], cytoplasmic (GPD1, P21695); 1-acyl-sn-glycerol-3-phosphate acyltransferase alpha (AGPAT1, Q99943); Diacylglycerol O-acyltransferase 1 (DGAT1, O75907); Phosphatidate phosphatase LPIN1 (LPIN1, Q14693)

## Metabolites
Coenzyme A; DG(i-20:0/14:0/0:0); Dihydroxyacetone phosphate; Glycerol 3-phosphate; Hydrogen Ion; Isoeicosanoyl-CoA; LPA(i-20:0/0:0); NAD; NADH; PA(i-20:0/14:0); Phosphate; Stearoyl-CoA; TG(i-20:0/14:0/18:0); Tetradecanoyl-CoA; Water

## References
PMID 18238778, PMID 21873652, PMID 16214399, PMID 8944226, PMID 24549054, PMID 7772607, PMID 14702039, PMID 17974005

Pathway: De Novo Triacylglycerol Biosynthesis TG(i-20:0/14:0/18:0) (SMP0039931, PW040835)